Pathway: RNA polymerase - Bradyrhizobium sp. ORS 285
KEGG pathway bro03020
Organism: Bradyrhizobium sp. ORS 285 (Prokaryotes > Bacteria > Alphaproteobacteria > Bradyrhizobium)
Genes are placed on KEGG's reference pathway by orthology. The organism may not use every step.
Class: Genetic Information Processing > Transcription

Genes
- rpoB (BRAD285_2806): RNA polymerase, beta subunit [K03043; EC 2.7.7.6]
- rpoC (BRAD285_2807): RNA polymerase, beta prime subunit [K03046; EC 2.7.7.6]
- rpoA (BRAD285_2840): DNA-directed RNA polymerase alpha chain [K03040; EC 2.7.7.6]
- rpoZ (BRAD285_4232): RNA polymerase omega subunit [K03060; EC 2.7.7.6]
